A KEGG organism pathway
Organism: Buttiauxella agrestis (Prokaryotes > Bacteria > Enterobacteria > Buttiauxella)
The steps and any description are KEGG's general ones. This genome's genes are matched to them by orthology.
Only part of this genome's gene assignments is listed here.

## Reaction sequence 1
1. Pyruvate => (S)-2-Acetolactate. (S)-2-Acetolactate + CO2 <=> 2 Pyruvate (R00226, EC 2.2.1.6). Catalysed by acetolactate synthase I/II/III large subunit: BADSM9389_30830, BADSM9389_34710, BADSM9389_40250; acetolactate synthase I/III small subunit: BADSM9389_30820, ilvN (BADSM9389_34700); acetolactate synthase II small subunit: BADSM9389_40240.
2. (S)-2-Acetolactate <=> 3-Hydroxy-3-methyl-2-oxobutanoic acid (R05071, EC 1.1.1.86). Catalysed by ketol-acid reductoisomerase: BADSM9389_40190.
3. 3-Hydroxy-3-methyl-2-oxobutanoic acid => (R)-2,3-Dihydroxy-3-methylbutanoate. (R)-2,3-Dihydroxy-3-methylbutanoate + NADP+ <=> 3-Hydroxy-3-methyl-2-oxobutanoic acid + NADPH + H+ (R04440, EC 1.1.1.86). Catalysed by ketol-acid reductoisomerase: BADSM9389_40190.
  Alternative to steps 2-3: (S)-2-Acetolactate => (R)-2,3-Dihydroxy-3-methylbutanoate. (R)-2,3-Dihydroxy-3-methylbutanoate + NADP+ <=> (S)-2-Acetolactate + NADPH + H+ (R04439, EC 1.1.1.86). Catalysed by ketol-acid reductoisomerase: BADSM9389_40190.
4. (R)-2,3-Dihydroxy-3-methylbutanoate => 3-Methyl-2-oxobutanoic acid. (R)-2,3-Dihydroxy-3-methylbutanoate <=> 3-Methyl-2-oxobutanoic acid + H2O (R04441, EC 4.2.1.9). Catalysed by dihydroxy-acid dehydratase: ilvD (BADSM9389_06410), BADSM9389_40220.
5. 3-Methyl-2-oxobutanoic acid <=> L-Valine. L-Valine + 2-Oxoglutarate <=> 3-Methyl-2-oxobutanoic acid + L-Glutamate (R01214, EC 2.6.1.42). Catalysed by branched-chain amino acid aminotransferase: BADSM9389_40230.
6. New starting compound: 2-Oxobutanoate => (S)-2-Aceto-2-hydroxybutanoate. Pyruvate + 2-Oxobutanoate <=> (S)-2-Aceto-2-hydroxybutanoate + CO2 (R08648, EC 2.2.1.6). Catalysed by acetolactate synthase I/II/III large subunit: BADSM9389_30830, BADSM9389_34710, BADSM9389_40250; acetolactate synthase I/III small subunit: BADSM9389_30820, ilvN; acetolactate synthase II small subunit: BADSM9389_40240.
7. (S)-2-Aceto-2-hydroxybutanoate <=> (R)-3-Hydroxy-3-methyl-2-oxopentanoate (R05069, EC 1.1.1.86). Catalysed by ketol-acid reductoisomerase: BADSM9389_40190.
8. (R)-3-Hydroxy-3-methyl-2-oxopentanoate => (R)-2,3-Dihydroxy-3-methylpentanoate. (R)-2,3-Dihydroxy-3-methylpentanoate + NADP+ <=> (R)-3-Hydroxy-3-methyl-2-oxopentanoate + NADPH + H+ (R05068, EC 1.1.1.86). Catalysed by ketol-acid reductoisomerase: BADSM9389_40190.
9. (R)-2,3-Dihydroxy-3-methylpentanoate => (S)-3-Methyl-2-oxopentanoic acid. (R)-2,3-Dihydroxy-3-methylpentanoate <=> (S)-3-Methyl-2-oxopentanoic acid + H2O (R05070, EC 4.2.1.9). Catalysed by dihydroxy-acid dehydratase: ilvD, BADSM9389_40220.
10. (S)-3-Methyl-2-oxopentanoic acid <=> L-Isoleucine. L-Isoleucine + 2-Oxoglutarate <=> (S)-3-Methyl-2-oxopentanoic acid + L-Glutamate (R02199, EC 2.6.1.42). Catalysed by branched-chain amino acid aminotransferase: BADSM9389_40230.

## Reaction sequence 2
1. L-Aspartate => 4-Phospho-L-aspartate. ATP + L-Aspartate <=> ADP + 4-Phospho-L-aspartate (R00480, EC 2.7.2.4). Catalysed by aspartate kinase: lysC (BADSM9389_38310); bifunctional aspartokinase / homoserine dehydrogenase 1: BADSM9389_06180; bifunctional aspartokinase / homoserine dehydrogenase 2: BADSM9389_40630.
2. 4-Phospho-L-aspartate => L-Aspartate 4-semialdehyde. L-Aspartate 4-semialdehyde + Orthophosphate + NADP+ <=> 4-Phospho-L-aspartate + NADPH + H+ (R02291, EC 1.2.1.11). Catalysed by aspartate-semialdehyde dehydrogenase: BADSM9389_02680, BADSM9389_30080.
3. L-Aspartate 4-semialdehyde => (2S,4S)-4-Hydroxy-2,3,4,5-tetrahydrodipicolinate. L-Aspartate 4-semialdehyde + Pyruvate <=> (2S,4S)-4-Hydroxy-2,3,4,5-tetrahydrodipicolinate + H2O (R10147, EC 4.3.3.7). Catalysed by 4-hydroxy-tetrahydrodipicolinate synthase: BADSM9389_11170.
4. (2S,4S)-4-Hydroxy-2,3,4,5-tetrahydrodipicolinate => 2,3,4,5-Tetrahydrodipicolinate. 2,3,4,5-Tetrahydrodipicolinate + NAD+ + H2O <=> (2S,4S)-4-Hydroxy-2,3,4,5-tetrahydrodipicolinate + NADH + H+ (R04198, EC 1.17.1.8). Catalysed by 4-hydroxy-tetrahydrodipicolinate reductase: BADSM9389_06620. Alternatively: 2,3,4,5-Tetrahydrodipicolinate + NADP+ + H2O <=> (2S,4S)-4-Hydroxy-2,3,4,5-tetrahydrodipicolinate + NADPH + H+ (R04199, EC 1.17.1.8). Catalysed by 4-hydroxy-tetrahydrodipicolinate reductase: BADSM9389_06620.
5. 2,3,4,5-Tetrahydrodipicolinate => N-Succinyl-2-L-amino-6-oxoheptanedioate. Succinyl-CoA + 2,3,4,5-Tetrahydrodipicolinate + H2O <=> CoA + N-Succinyl-2-L-amino-6-oxoheptanedioate (R04365, EC 2.3.1.117). Catalysed by 2,3,4,5-tetrahydropyridine-2,6-dicarboxylate N-succinyltransferase: dapD (BADSM9389_33890).
6. N-Succinyl-2-L-amino-6-oxoheptanedioate => N-Succinyl-LL-2,6-diaminoheptanedioate. N-Succinyl-LL-2,6-diaminoheptanedioate + 2-Oxoglutarate <=> N-Succinyl-2-L-amino-6-oxoheptanedioate + L-Glutamate (R04475, EC 2.6.1.17). Catalysed by acetylornithine/N-succinyldiaminopimelate aminotransferase: BADSM9389_03320.
7. N-Succinyl-LL-2,6-diaminoheptanedioate => LL-2,6-Diaminoheptanedioate. N-Succinyl-LL-2,6-diaminoheptanedioate + H2O <=> Succinate + LL-2,6-Diaminoheptanedioate (R02734, EC 3.5.1.18). Catalysed by succinyl-diaminopimelate desuccinylase: BADSM9389_11240.
8. LL-2,6-Diaminoheptanedioate <=> meso-2,6-Diaminoheptanedioate (R02735, EC 5.1.1.7). Catalysed by diaminopimelate epimerase: BADSM9389_39900.
9. meso-2,6-Diaminoheptanedioate => L-Lysine. meso-2,6-Diaminoheptanedioate <=> L-Lysine + CO2 (R00451, EC 4.1.1.20). Catalysed by diaminopimelate decarboxylase: BADSM9389_08420.

## Reaction sequence 3 (genes listed for only part of it)
1. L-Aspartate => 4-Phospho-L-aspartate. Reaction R00480 (lysC, BADSM9389_06180, BADSM9389_40630), as in step 1 of reaction sequence 2.
2. 4-Phospho-L-aspartate => L-Aspartate 4-semialdehyde. Reaction R02291 (BADSM9389_02680, BADSM9389_30080), as in step 2 of reaction sequence 2.
3. L-Aspartate 4-semialdehyde => L-Homoserine. L-Homoserine + NAD+ <=> L-Aspartate 4-semialdehyde + NADH + H+ (R01773, EC 1.1.1.3). Catalysed by bifunctional aspartokinase / homoserine dehydrogenase 1: BADSM9389_06180; bifunctional aspartokinase / homoserine dehydrogenase 2: BADSM9389_40630. Alternatively: L-Homoserine + NADP+ <=> L-Aspartate 4-semialdehyde + NADPH + H+ (R01775, EC 1.1.1.3). Catalysed by bifunctional aspartokinase / homoserine dehydrogenase 1: BADSM9389_06180; bifunctional aspartokinase / homoserine dehydrogenase 2: BADSM9389_40630.
4. L-Homoserine => O-Succinyl-L-homoserine. Succinyl-CoA + L-Homoserine <=> CoA + O-Succinyl-L-homoserine (R01777, EC 2.3.1.46). Catalysed by homoserine O-succinyltransferase/O-acetyltransferase: BADSM9389_39040.
5. O-Succinyl-L-homoserine => L-Cystathionine. O-Succinyl-L-homoserine + L-Cysteine <=> L-Cystathionine + Succinate (R03260, EC 2.5.1.48). Catalysed by cystathionine gamma-synthase: BADSM9389_40640.
6. From the product of step 3: L-Homoserine => O-Phospho-L-homoserine. ATP + L-Homoserine <=> ADP + O-Phospho-L-homoserine (R01771, EC 2.7.1.39). Catalysed by homoserine kinase: BADSM9389_06190.
7. O-Phospho-L-homoserine => L-Cystathionine. Reaction R13363.
8. L-Cystathionine => L-Homocysteine. L-Cystathionine + H2O <=> L-Homocysteine + Ammonia + Pyruvate (R01286, EC 4.4.1.13). Catalysed by cysteine-S-conjugate beta-lyase: BADSM9389_34970; cysteine-S-conjugate beta-lyase: BADSM9389_17350, BADSM9389_22820, BADSM9389_30200.
9. L-Homocysteine => L-Methionine. 5-Methyltetrahydrofolate + L-Homocysteine <=> Tetrahydrofolate + L-Methionine (R00946, EC 2.1.1.13). Catalysed by 5-methyltetrahydrofolate--homocysteine methyltransferase: BADSM9389_38990. Alternatively: 5-Methyltetrahydropteroyltri-L-glutamate + L-Homocysteine <=> Tetrahydropteroyltri-L-glutamate + L-Methionine (R04405, EC 2.1.1.14). Catalysed by 5-methyltetrahydropteroyltriglutamate--homocysteine methyltransferase: BADSM9389_15880, BADSM9389_39740.

## Reaction sequence 4
1. 5-Phospho-alpha-D-ribose 1-diphosphate => 1-(5-Phospho-D-ribosyl)-ATP. 1-(5-Phospho-D-ribosyl)-ATP + Diphosphate <=> ATP + 5-Phospho-alpha-D-ribose 1-diphosphate (R01071, EC 2.4.2.17). Catalysed by ATP phosphoribosyltransferase: BADSM9389_15160.
2. 1-(5-Phospho-D-ribosyl)-ATP => Phosphoribosyl-AMP. 1-(5-Phospho-D-ribosyl)-ATP + H2O <=> Phosphoribosyl-AMP + Diphosphate (R04035, EC 3.6.1.31). Catalysed by phosphoribosyl-AMP cyclohydrolase / phosphoribosyl-ATP pyrophosphohydrolase: BADSM9389_15090.
3. Phosphoribosyl-AMP => 5-(5-Phospho-D-ribosylaminoformimino)-1-(5-phosphoribosyl)-imidazole-4-carboxamide. Phosphoribosyl-AMP + H2O <=> 5-(5-Phospho-D-ribosylaminoformimino)-1-(5-phosphoribosyl)-imidazole-4-carboxamide (R04037, EC 3.5.4.19). Catalysed by phosphoribosyl-AMP cyclohydrolase / phosphoribosyl-ATP pyrophosphohydrolase: BADSM9389_15090.
4. 5-(5-Phospho-D-ribosylaminoformimino)-1-(5-phosphoribosyl)-imidazole-4-carboxamide <=> N-(5'-Phospho-D-1'-ribulosylformimino)-5-amino-1-(5''-phospho-D-ribosyl)-4-imidazolecarboxamide (R04640, EC 5.3.1.16). Catalysed by phosphoribosylformimino-5-aminoimidazole carboxamide ribotide isomerase: BADSM9389_15110.
5. N-(5'-Phospho-D-1'-ribulosylformimino)-5-amino-1-(5''-phospho-D-ribosyl)-4-imidazolecarboxamide => D-erythro-1-(Imidazol-4-yl)glycerol 3-phosphate. N-(5'-Phospho-D-1'-ribulosylformimino)-5-amino-1-(5''-phospho-D-ribosyl)-4-imidazolecarboxamide + L-Glutamine <=> D-erythro-1-(Imidazol-4-yl)glycerol 3-phosphate + 1-(5'-Phosphoribosyl)-5-amino-4-imidazolecarboxamide + L-Glutamate (R04558, EC 4.3.2.10). Catalysed by imidazole glycerol-phosphate synthase subunit HisF: BADSM9389_15100; imidazole glycerol-phosphate synthase subunit HisH: hisH (BADSM9389_15120).
6. D-erythro-1-(Imidazol-4-yl)glycerol 3-phosphate => 3-(Imidazol-4-yl)-2-oxopropyl phosphate. D-erythro-1-(Imidazol-4-yl)glycerol 3-phosphate <=> 3-(Imidazol-4-yl)-2-oxopropyl phosphate + H2O (R03457, EC 4.2.1.19). Catalysed by imidazoleglycerol-phosphate dehydratase / histidinol-phosphatase: BADSM9389_15130.
7. 3-(Imidazol-4-yl)-2-oxopropyl phosphate => L-Histidinol phosphate. L-Histidinol phosphate + 2-Oxoglutarate <=> 3-(Imidazol-4-yl)-2-oxopropyl phosphate + L-Glutamate (R03243, EC 2.6.1.9). Catalysed by histidinol-phosphate aminotransferase: BADSM9389_15140.
8. L-Histidinol phosphate => L-Histidinol. L-Histidinol phosphate + H2O <=> L-Histidinol + Orthophosphate (R03013, EC 3.1.3.15). Catalysed by imidazoleglycerol-phosphate dehydratase / histidinol-phosphatase: BADSM9389_15130.
9. L-Histidinol => L-Histidinal. L-Histidinol + NAD+ <=> L-Histidinal + NADH + H+ (R03012, EC 1.1.1.23). Catalysed by histidinol dehydrogenase: hisD (BADSM9389_15150).
10. L-Histidinal => L-Histidine. L-Histidinal + H2O + NAD+ <=> L-Histidine + NADH + H+ (R01163, EC 1.1.1.23). Catalysed by histidinol dehydrogenase: hisD.

## Reaction sequence 5
1. Phosphoenolpyruvate + D-Erythrose 4-phosphate => 2-Dehydro-3-deoxy-D-arabino-heptonate 7-phosphate. Phosphoenolpyruvate + D-Erythrose 4-phosphate + H2O <=> 2-Dehydro-3-deoxy-D-arabino-heptonate 7-phosphate + Orthophosphate (R01826, EC 2.5.1.54). Catalysed by 3-deoxy-7-phosphoheptulonate synthase: BADSM9389_10090, aroG (BADSM9389_13100), BADSM9389_24220.
2. 2-Dehydro-3-deoxy-D-arabino-heptonate 7-phosphate => 3-Dehydroquinate. 2-Dehydro-3-deoxy-D-arabino-heptonate 7-phosphate <=> 3-Dehydroquinate + Orthophosphate (R03083, EC 4.2.3.4). Catalysed by 3-dehydroquinate synthase: BADSM9389_03080.
3. 3-Dehydroquinate => 3-Dehydroshikimate. 3-Dehydroquinate <=> 3-Dehydroshikimate + H2O (R03084, EC 4.2.1.10). Catalysed by 3-dehydroquinate dehydratase II: BADSM9389_04280.
4. 3-Dehydroshikimate => Shikimate. Shikimate + NADP+ <=> 3-Dehydroshikimate + NADPH + H+ (R02413, EC 1.1.1.25). Catalysed by shikimate dehydrogenase: BADSM9389_03960.
5. Shikimate => Shikimate 3-phosphate. ATP + Shikimate <=> ADP + Shikimate 3-phosphate (R02412, EC 2.7.1.71). Catalysed by shikimate kinase: BADSM9389_03070, BADSM9389_32650.
6. Shikimate 3-phosphate => 5-O-(1-Carboxyvinyl)-3-phosphoshikimate. Phosphoenolpyruvate + Shikimate 3-phosphate <=> Orthophosphate + 5-O-(1-Carboxyvinyl)-3-phosphoshikimate (R03460, EC 2.5.1.19). Catalysed by 3-phosphoshikimate 1-carboxyvinyltransferase: aroA (BADSM9389_27370).
7. 5-O-(1-Carboxyvinyl)-3-phosphoshikimate => Chorismate. 5-O-(1-Carboxyvinyl)-3-phosphoshikimate <=> Chorismate + Orthophosphate (R01714, EC 4.2.3.5). Catalysed by chorismate synthase: aroC (BADSM9389_12170).

## Reaction sequence 6
1. Chorismate => Anthranilate. Chorismate + Ammonia <=> Anthranilate + Pyruvate + H2O (R00985, EC 4.1.3.27). Catalysed by anthranilate synthase component I: BADSM9389_20080; anthranilate synthase/phosphoribosyltransferase: trpD (BADSM9389_20070). Alternatively: Chorismate + L-Glutamine <=> Anthranilate + Pyruvate + L-Glutamate (R00986, EC 4.1.3.27). Catalysed by anthranilate synthase component I: BADSM9389_20080; anthranilate synthase/phosphoribosyltransferase: trpD.
2. Anthranilate => N-(5-Phospho-D-ribosyl)anthranilate. N-(5-Phospho-D-ribosyl)anthranilate + Diphosphate <=> Anthranilate + 5-Phospho-alpha-D-ribose 1-diphosphate (R01073, EC 2.4.2.18). Catalysed by anthranilate synthase/phosphoribosyltransferase: trpD.
3. N-(5-Phospho-D-ribosyl)anthranilate <=> 1-(2-Carboxyphenylamino)-1-deoxy-D-ribulose 5-phosphate (R03509, EC 5.3.1.24). Catalysed by indole-3-glycerol phosphate synthase / phosphoribosylanthranilate isomerase: BADSM9389_20060.
4. 1-(2-Carboxyphenylamino)-1-deoxy-D-ribulose 5-phosphate => Indoleglycerol phosphate. 1-(2-Carboxyphenylamino)-1-deoxy-D-ribulose 5-phosphate <=> Indoleglycerol phosphate + CO2 + H2O (R03508, EC 4.1.1.48). Catalysed by indole-3-glycerol phosphate synthase / phosphoribosylanthranilate isomerase: BADSM9389_20060.
5. Indoleglycerol phosphate => L-Tryptophan. L-Serine + Indoleglycerol phosphate <=> L-Tryptophan + D-Glyceraldehyde 3-phosphate + H2O (R02722, EC 4.2.1.20). Catalysed by tryptophan synthase alpha chain: BADSM9389_20040; tryptophan synthase beta chain: trpB (BADSM9389_20050).

## Reaction sequence 7
1. Glycerone phosphate <=> D-Glyceraldehyde 3-phosphate. D-Glyceraldehyde 3-phosphate <=> Glycerone phosphate (R01015, EC 5.3.1.1). Catalysed by triosephosphate isomerase (TIM): BADSM9389_40810.
2. D-Glyceraldehyde 3-phosphate <=> 3-Phospho-D-glyceroyl phosphate. D-Glyceraldehyde 3-phosphate + Orthophosphate + NAD+ <=> 3-Phospho-D-glyceroyl phosphate + NADH + H+ (R01061, EC 1.2.1.12). Catalysed by glyceraldehyde 3-phosphate dehydrogenase (phosphorylating): BADSM9389_20850, BADSM9389_24920.
3. 3-Phospho-D-glyceroyl phosphate <=> 3-Phospho-D-glycerate. ATP + 3-Phospho-D-glycerate <=> ADP + 3-Phospho-D-glyceroyl phosphate (R01512, EC 2.7.2.3). Catalysed by phosphoglycerate kinase: BADSM9389_07230.
4. 3-Phospho-D-glycerate <=> 2-Phospho-D-glycerate. 2-Phospho-D-glycerate <=> 3-Phospho-D-glycerate (R01518, EC 5.4.2.11, 5.4.2.12). Catalysed by 2,3-bisphosphoglycerate-dependent phosphoglycerate mutase: BADSM9389_13110; 2,3-bisphosphoglycerate-independent phosphoglycerate mutase: BADSM9389_40950; 2,3-bisphosphoglycerate-dependent phosphoglycerate mutase: BADSM9389_06100.
5. 2-Phospho-D-glycerate <=> Phosphoenolpyruvate. 2-Phospho-D-glycerate <=> Phosphoenolpyruvate + H2O (R00658, EC 4.2.1.11). Catalysed by enolase 1/2/3: BADSM9389_09080.
6. Phosphoenolpyruvate => Pyruvate. ATP + Pyruvate <=> ADP + Phosphoenolpyruvate (R00200, EC 2.7.1.40). Catalysed by pyruvate kinase: pyk (BADSM9389_17540), pykF (BADSM9389_23980).

## Reaction sequence 8
1. L-Glutamate => N-Acetyl-L-glutamate. Acetyl-CoA + L-Glutamate <=> CoA + N-Acetyl-L-glutamate (R00259, EC 2.3.1.1). Catalysed by amino-acid N-acetyltransferase: BADSM9389_08710.
2. N-Acetyl-L-glutamate => N-Acetyl-L-glutamate 5-phosphate. ATP + N-Acetyl-L-glutamate <=> ADP + N-Acetyl-L-glutamate 5-phosphate (R02649, EC 2.7.2.8). Catalysed by acetylglutamate kinase: argB (BADSM9389_40460).
3. N-Acetyl-L-glutamate 5-phosphate => N-Acetyl-L-glutamate 5-semialdehyde. N-Acetyl-L-glutamate 5-semialdehyde + Orthophosphate + NADP+ <=> N-Acetyl-L-glutamate 5-phosphate + NADPH + H+ (R03443, EC 1.2.1.38). Catalysed by N-acetyl-gamma-glutamyl-phosphate reductase: BADSM9389_40470.
4. N-Acetyl-L-glutamate 5-semialdehyde => N-Acetylornithine. N-Acetylornithine + 2-Oxoglutarate <=> N-Acetyl-L-glutamate 5-semialdehyde + L-Glutamate (R02283, EC 2.6.1.11). Catalysed by acetylornithine/N-succinyldiaminopimelate aminotransferase: BADSM9389_03320.
5. N-Acetylornithine => L-Ornithine. N-Acetylornithine + H2O <=> Acetate + L-Ornithine (R00669, EC 3.5.1.16). Catalysed by acetylornithine deacetylase: BADSM9389_40480.

## Reaction sequence 9
1. D-Fructose 6-phosphate + D-Glyceraldehyde 3-phosphate <=> D-Erythrose 4-phosphate + D-Xylulose 5-phosphate (R01067, EC 2.2.1.1). Catalysed by transketolase: BADSM9389_07130, tkt (BADSM9389_11360), BADSM9389_21860, BADSM9389_21870.
2. D-Erythrose 4-phosphate + D-Fructose 6-phosphate <=> Sedoheptulose 7-phosphate + D-Glyceraldehyde 3-phosphate. Sedoheptulose 7-phosphate + D-Glyceraldehyde 3-phosphate <=> D-Erythrose 4-phosphate + D-Fructose 6-phosphate (R08575, EC 2.2.1.2). Catalysed by transaldolase: BADSM9389_06240, BADSM9389_11370.
3. Sedoheptulose 7-phosphate + D-Glyceraldehyde 3-phosphate <=> D-Ribose 5-phosphate + D-Xylulose 5-phosphate (R01641, EC 2.2.1.1). Catalysed by transketolase: BADSM9389_07130, tkt, BADSM9389_21860, BADSM9389_21870.
4. D-Xylulose 5-phosphate <=> D-Ribulose 5-phosphate. D-Ribulose 5-phosphate <=> D-Xylulose 5-phosphate (R01529, EC 5.1.3.1). Catalysed by ribulose-phosphate 3-epimerase: BADSM9389_03110.
5. D-Ribulose 5-phosphate <=> D-Ribose 5-phosphate. D-Ribose 5-phosphate <=> D-Ribulose 5-phosphate (R01056, EC 5.3.1.6). Catalysed by ribose 5-phosphate isomerase A: rpiA (BADSM9389_07340).

## Reaction sequence 10
1. 3-Phospho-D-glycerate <=> 3-Phosphonooxypyruvate. 3-Phospho-D-glycerate + NAD+ <=> 3-Phosphonooxypyruvate + NADH + H+ (R01513, EC 1.1.1.95). Catalysed by D-3-phosphoglycerate dehydrogenase / 2-oxoglutarate reductase: BADSM9389_07350.
2. 3-Phosphonooxypyruvate <=> O-Phospho-L-serine. O-Phospho-L-serine + 2-Oxoglutarate <=> 3-Phosphonooxypyruvate + L-Glutamate (R04173, EC 2.6.1.52). Catalysed by phosphoserine aminotransferase: BADSM9389_27380.
3. O-Phospho-L-serine => L-Serine. O-Phospho-L-serine + H2O <=> L-Serine + Orthophosphate (R00582, EC 3.1.3.3). Catalysed by phosphoserine phosphatase: BADSM9389_06030.

## Reaction sequence 11
1. Chorismate <=> Prephenate (R01715, EC 5.4.99.5). Catalysed by chorismate mutase / prephenate dehydratase: BADSM9389_10120; chorismate mutase / prephenate dehydrogenase: tyrA (BADSM9389_10100).
2. Prephenate => Phenylpyruvate. Prephenate <=> Phenylpyruvate + H2O + CO2 (R01373, EC 4.2.1.51). Catalysed by chorismate mutase / prephenate dehydratase: BADSM9389_10120.
3. Phenylpyruvate => L-Phenylalanine. L-Phenylalanine + 2-Oxoglutarate <=> Phenylpyruvate + L-Glutamate (R00694, EC 2.6.1.1, 2.6.1.57, 2.6.1.9). Catalysed by aspartate aminotransferase: BADSM9389_27170; histidinol-phosphate aminotransferase: BADSM9389_15140; aromatic-amino-acid transaminase: BADSM9389_38730.

## Reaction sequence 12
1. Chorismate => Prephenate. Reaction R01715 (BADSM9389_10120, tyrA), as in step 1 of reaction sequence 11.
2. Prephenate => 3-(4-Hydroxyphenyl)pyruvate. Prephenate + NAD+ <=> 3-(4-Hydroxyphenyl)pyruvate + CO2 + NADH + H+ (R01728, EC 1.3.1.12). Catalysed by chorismate mutase / prephenate dehydrogenase: tyrA.
3. 3-(4-Hydroxyphenyl)pyruvate => L-Tyrosine. L-Tyrosine + 2-Oxoglutarate <=> 3-(4-Hydroxyphenyl)pyruvate + L-Glutamate (R00734, EC 2.6.1.1, 2.6.1.57, 2.6.1.9). Catalysed by aspartate aminotransferase: BADSM9389_27170; histidinol-phosphate aminotransferase: BADSM9389_15140; aromatic-amino-acid transaminase: BADSM9389_38730.

## Reaction sequence 13
1. Oxaloacetate + Acetyl-CoA => Citrate. Citrate + CoA <=> Acetyl-CoA + H2O + Oxaloacetate (R00351, EC 2.3.3.1). Catalysed by citrate synthase: BADSM9389_12750.
2. Citrate => Isocitrate. Citrate <=> cis-Aconitate + H2O (R01325, EC 4.2.1.3). Catalysed by aconitate hydratase: BADSM9389_20200; aconitate hydratase 2 / 2-methylisocitrate dehydratase: BADSM9389_34270. Then: Isocitrate <=> cis-Aconitate + H2O (R01900, EC 4.2.1.3). Catalysed by aconitate hydratase: BADSM9389_20200; aconitate hydratase 2 / 2-methylisocitrate dehydratase: BADSM9389_34270. Alternatively: Citrate <=> Isocitrate (R01324, EC 4.2.1.3). Catalysed by aconitate hydratase: BADSM9389_20200; aconitate hydratase 2 / 2-methylisocitrate dehydratase: BADSM9389_34270.
3. Isocitrate => 2-Oxoglutarate. Isocitrate + NADP+ <=> Oxalosuccinate + NADPH + H+ (R01899, EC 1.1.1.42). Catalysed by isocitrate dehydrogenase: BADSM9389_25110. Then: Oxalosuccinate <=> 2-Oxoglutarate + CO2 (R00268, EC 1.1.1.42). Catalysed by isocitrate dehydrogenase: BADSM9389_25110. Alternatively: Isocitrate + NADP+ <=> 2-Oxoglutarate + CO2 + NADPH + H+ (R00267, EC 1.1.1.42). Catalysed by isocitrate dehydrogenase: BADSM9389_25110.

## Reaction sequence 14
1. L-Glutamate => L-Glutamyl 5-phosphate. ATP + L-Glutamate <=> ADP + L-Glutamyl 5-phosphate (R00239, EC 2.7.2.11). Catalysed by glutamate 5-kinase: BADSM9389_32880.
2. L-Glutamyl 5-phosphate => L-Glutamate 5-semialdehyde. L-Glutamate 5-semialdehyde + Orthophosphate + NADP+ <=> L-Glutamyl 5-phosphate + NADPH + H+ (R03313, EC 1.2.1.41). Catalysed by glutamate-5-semialdehyde dehydrogenase: proA (BADSM9389_32870).
3. L-Glutamate 5-semialdehyde => (S)-1-Pyrroline-5-carboxylate. L-Glutamate 5-semialdehyde <=> (S)-1-Pyrroline-5-carboxylate + H2O (R03314). Non-enzymatic.
4. (S)-1-Pyrroline-5-carboxylate => L-Proline. L-Proline + NADP+ <=> (S)-1-Pyrroline-5-carboxylate + NADPH + H+ (R01251, EC 1.5.1.2). Catalysed by pyrroline-5-carboxylate reductase: BADSM9389_32670.

## Reaction sequence 15
1. Carbamoyl phosphate + L-Ornithine => L-Citrulline. Carbamoyl phosphate + L-Ornithine <=> Orthophosphate + L-Citrulline (R01398, EC 2.1.3.3). Catalysed by ornithine carbamoyltransferase: BADSM9389_05340.
2. L-Citrulline + L-Aspartate => N-(L-Arginino)succinate. ATP + L-Citrulline + L-Aspartate <=> AMP + Diphosphate + N-(L-Arginino)succinate (R01954, EC 6.3.4.5). Catalysed by argininosuccinate synthase: BADSM9389_40450.
3. N-(L-Arginino)succinate => L-Arginine + Fumarate. N-(L-Arginino)succinate <=> Fumarate + L-Arginine (R01086, EC 4.3.2.1). Catalysed by argininosuccinate lyase: BADSM9389_40440.

## Reaction sequence 16
1. L-Serine => O-Acetyl-L-serine. L-Serine + Acetyl-CoA <=> O-Acetyl-L-serine + CoA (R00586, EC 2.3.1.30). Catalysed by serine O-acetyltransferase: cysE (BADSM9389_40900).
2. O-Acetyl-L-serine + Hydrogen sulfide => L-Cysteine. O-Acetyl-L-serine + Hydrogen sulfide <=> L-Cysteine + Acetate (R00897, EC 2.5.1.47). Catalysed by cysteine synthase: cysK (BADSM9389_11530), BADSM9389_31970.

## Reaction sequence 17 (genes listed for only part of it)
1. Pyruvate => (R)-2-Methylmalate. Reaction R07399.
2. (R)-2-Methylmalate => 2-Methylmaleate. (R)-2-Methylmalate <=> 2-Methylmaleate + H2O (R03896, EC 4.2.1.35). Catalysed by 3-isopropylmalate/(R)-2-methylmalate dehydratase large subunit: BADSM9389_34750; 3-isopropylmalate/(R)-2-methylmalate dehydratase small subunit: BADSM9389_34760.
3. 2-Methylmaleate => D-erythro-3-Methylmalate. 2-Methylmaleate + H2O <=> D-erythro-3-Methylmalate (R03898, EC 4.2.1.35). Catalysed by 3-isopropylmalate/(R)-2-methylmalate dehydratase large subunit: BADSM9389_34750; 3-isopropylmalate/(R)-2-methylmalate dehydratase small subunit: BADSM9389_34760.
4. D-erythro-3-Methylmalate => 2-Oxobutanoate. 2-Oxobutanoate + CO2 + NADH + H+ <=> D-erythro-3-Methylmalate + NAD+ (R00994, EC 1.1.1.85). Catalysed by 3-isopropylmalate dehydrogenase: BADSM9389_34740.

## Reaction sequence 18 (genes listed for only part of it)
1. L-Methionine => S-Adenosyl-L-methionine. Orthophosphate + Diphosphate + S-Adenosyl-L-methionine <=> ATP + L-Methionine + H2O (R00177, EC 2.5.1.6). Catalysed by S-adenosylmethionine synthetase: BADSM9389_07080, metK (BADSM9389_09770).
2. S-Adenosyl-L-methionine => S-Adenosyl-L-homocysteine. Reaction R10404.
3. S-Adenosyl-L-homocysteine => S-Ribosyl-L-homocysteine. S-Adenosyl-L-homocysteine + H2O <=> S-Ribosyl-L-homocysteine + Adenine (R00194, EC 3.2.2.9). Catalysed by adenosylhomocysteine nucleosidase: mtnN (BADSM9389_33940).
4. S-Ribosyl-L-homocysteine => L-Homocysteine. S-Ribosyl-L-homocysteine <=> (S)-4,5-Dihydroxypentane-2,3-dione + L-Homocysteine (R01291, EC 4.4.1.21). Catalysed by S-ribosylhomocysteine lyase: BADSM9389_09560.
5. L-Homocysteine => L-Cystathionine. Reaction R10305.
6. L-Cystathionine => L-Cysteine. Reaction R01001.

## Reaction sequence 19 (genes listed for only part of it)
1. D-Ribulose 5-phosphate + Formaldehyde <=> D-arabino-Hex-3-ulose 6-phosphate. Reaction R05338.
2. D-arabino-Hex-3-ulose 6-phosphate <=> D-Fructose 6-phosphate. Reaction R05339.
3. D-Fructose 6-phosphate <=> D-Fructose 1,6-bisphosphate. ATP + D-Fructose 6-phosphate <=> ADP + D-Fructose 1,6-bisphosphate (R00756, EC 2.7.1.11). Catalysed by 6-phosphofructokinase 1: BADSM9389_02340, pfkA (BADSM9389_40840); 6-phosphofructokinase 2: BADSM9389_24460.
4. D-Fructose 1,6-bisphosphate <=> D-Glyceraldehyde 3-phosphate. D-Fructose 1,6-bisphosphate <=> Glycerone phosphate + D-Glyceraldehyde 3-phosphate (R01068, EC 4.1.2.13). Catalysed by fructose-bisphosphate aldolase, class II: BADSM9389_02310, BADSM9389_07240, BADSM9389_38450; fructose-bisphosphate aldolase, class I: BADSM9389_14430.

## Further reactions
  N-Acetyl-L-citrulline => L-Citrulline. N-Acetyl-L-citrulline + H2O <=> Acetate + L-Citrulline (R09107, EC 3.5.1.16). Catalysed by acetylornithine deacetylase: BADSM9389_40480.
  L-Threonine => 2-Oxobutanoate. L-Threonine <=> 2-Oxobutanoate + Ammonia (R00996, EC 4.3.1.19). Catalysed by threonine dehydratase: tdcB (BADSM9389_07260), BADSM9389_15860, ilvA (BADSM9389_40210).
  O-Phospho-L-homoserine => L-Threonine. O-Phospho-L-homoserine + H2O <=> L-Threonine + Orthophosphate (R01466, EC 4.2.3.1). Catalysed by threonine synthase: BADSM9389_06200.
  Prephenate => L-Arogenate. Oxaloacetate + L-Arogenate <=> L-Aspartate + Prephenate (R01731, EC 2.6.1.57). Catalysed by aromatic-amino-acid transaminase: BADSM9389_38730.
  L-Arogenate => L-Phenylalanine. L-Arogenate <=> L-Phenylalanine + H2O + CO2 (R00691, EC 4.2.1.51). Catalysed by chorismate mutase / prephenate dehydratase: BADSM9389_10120.
  D-Ribose 5-phosphate => 5-Phospho-alpha-D-ribose 1-diphosphate. ATP + D-Ribose 5-phosphate <=> AMP + 5-Phospho-alpha-D-ribose 1-diphosphate (R01049, EC 2.7.6.1). Catalysed by ribose-phosphate pyrophosphokinase: BADSM9389_23660.
  L-Aspartate 4-semialdehyde => L-2,4-Diaminobutanoate. L-Glutamate + L-Aspartate 4-semialdehyde <=> 2-Oxoglutarate + L-2,4-Diaminobutanoate (R06977, EC 2.6.1.76). Catalysed by diaminobutyrate-2-oxoglutarate transaminase: BADSM9389_21700.
  3-Methyl-2-oxobutanoic acid => alpha-Isopropylmalate. alpha-Isopropylmalate + CoA <=> Acetyl-CoA + 3-Methyl-2-oxobutanoic acid + H2O (R01213, EC 2.3.3.13). Catalysed by 2-isopropylmalate synthase: BADSM9389_34730.
  alpha-Isopropylmalate => (2R,3S)-3-Isopropylmalate. (2R,3S)-3-Isopropylmalate <=> alpha-Isopropylmalate (R10170, EC 4.2.1.33). Catalysed by 3-isopropylmalate/(R)-2-methylmalate dehydratase large subunit: BADSM9389_34750; 3-isopropylmalate/(R)-2-methylmalate dehydratase small subunit: BADSM9389_34760.
  (2R,3S)-3-Isopropylmalate => 4-Methyl-2-oxopentanoate. (2R,3S)-3-Isopropylmalate + NAD+ <=> 4-Methyl-2-oxopentanoate + CO2 + NADH + H+ (R10052, EC 1.1.1.85). Catalysed by 3-isopropylmalate dehydrogenase: BADSM9389_34740.
  L-Aspartate <=> Oxaloacetate. L-Aspartate + 2-Oxoglutarate <=> Oxaloacetate + L-Glutamate (R00355, EC 2.6.1.1). Catalysed by aspartate aminotransferase: BADSM9389_27170.
  L-Aspartate => L-Asparagine. ATP + L-Aspartate + Ammonia <=> AMP + Diphosphate + L-Asparagine (R00483, EC 6.3.1.1). Catalysed by aspartate--ammonia ligase: BADSM9389_41790.
  L-Aspartate => L-Asparagine. ATP + L-Aspartate + L-Glutamine + H2O <=> AMP + Diphosphate + L-Asparagine + L-Glutamate (R00578, EC 6.3.5.4). Catalysed by asparagine synthase (glutamine-hydrolysing): BADSM9389_29410.
  L-Glutamate => L-Glutamine. ATP + L-Glutamate + Ammonia <=> ADP + Orthophosphate + L-Glutamine (R00253, EC 6.3.1.2). Catalysed by glutamine synthetase: BADSM9389_41480.
  L-Glutamine => L-Glutamate. 2 L-Glutamate + NADP+ <=> L-Glutamine + 2-Oxoglutarate + NADPH + H+ (R00114, EC 1.4.1.13). Catalysed by glutamate synthase (NADPH) large chain: BADSM9389_04610; glutamate synthase (NADPH) small chain: BADSM9389_04600.
  L-Threonine <=> Glycine. L-Threonine <=> Glycine + Acetaldehyde (R00751, EC 4.1.2.48). Catalysed by threonine aldolase: BADSM9389_27700.
  Glycine <=> L-Serine. 5,10-Methylenetetrahydrofolate + Glycine + H2O <=> Tetrahydrofolate + L-Serine (R00945, EC 2.1.2.1). Catalysed by glycine hydroxymethyltransferase: BADSM9389_10600.
  L-Serine => Pyruvate. L-Serine <=> Pyruvate + Ammonia (R00220, EC 4.3.1.17, 4.3.1.19). Catalysed by L-serine dehydratase: BADSM9389_08880, BADSM9389_18010; threonine dehydratase: tdcB, BADSM9389_15860, ilvA.
  2-Oxoglutarate <=> L-Glutamate. L-Alanine + 2-Oxoglutarate <=> Pyruvate + L-Glutamate (R00258, EC 2.6.1.2). Catalysed by alanine-synthesizing transaminase: BADSM9389_12540.
  (S)-1-Pyrroline-5-carboxylate => L-Proline. L-Proline + NAD+ <=> (S)-1-Pyrroline-5-carboxylate + NADH + H+ (R01248, EC 1.5.1.2). Catalysed by pyrroline-5-carboxylate reductase: BADSM9389_32670.
  O-Phospho-L-serine => L-Cysteine. O-Phospho-L-serine + Hydrogen sulfide <=> L-Cysteine + Orthophosphate (R07274, EC 2.5.1.47). Catalysed by cysteine synthase: cysK, BADSM9389_31970.
  O-Acetyl-L-serine => S-Sulfo-L-cysteine. O-Acetyl-L-serine + Thiosulfate <=> S-Sulfo-L-cysteine + Acetate (R03132, EC 2.5.1.144). Catalysed by S-sulfo-L-cysteine synthase (O-acetyl-L-serine-dependent): cysM (BADSM9389_11490).
  L-Histidinol => L-Histidine. L-Histidinol + 2 NAD+ + H2O <=> L-Histidine + 2 NADH + 2 H+ (R01158, EC 1.1.1.23). Catalysed by histidinol dehydrogenase: hisD.
  L-Leucine <=> 4-Methyl-2-oxopentanoate. L-Leucine + 2-Oxoglutarate <=> 4-Methyl-2-oxopentanoate + L-Glutamate (R01090, EC 2.6.1.42). Catalysed by branched-chain amino acid aminotransferase: BADSM9389_40230.

This pathway is Biosynthesis of amino acids - Buttiauxella agrestis.
KEGG pathway bage01230
Class: Pathway map

## Modules complete in this genome
  Valine/isoleucine biosynthesis, pyruvate => valine / 2-oxobutanoate => isoleucine (M00019)
  Serine biosynthesis, glycerate-3P => serine (M00020)
  Cysteine biosynthesis, serine => cysteine (M00021)
  Shikimate pathway, phosphoenolpyruvate + erythrose-4P => chorismate (M00022)
  Tryptophan biosynthesis, chorismate => tryptophan (M00023)
  Phenylalanine biosynthesis, chorismate => phenylpyruvate => phenylalanine (M00024)
  Tyrosine biosynthesis, chorismate => HPP => tyrosine (M00025)
  Histidine biosynthesis, PRPP => histidine (M00026)
  Ornithine biosynthesis, glutamate => ornithine (M00028)
  Citrate cycle, first carbon oxidation, oxaloacetate => 2-oxoglutarate (M00010)
  Glycolysis, core module involving three-carbon compounds (M00002)
  PRPP biosynthesis, ribose-5P => PRPP (M00005)
  Pentose phosphate pathway, non-oxidative phase, fructose-6P => ribose-5P (M00007)
  Proline biosynthesis, glutamate => proline (M00015)
  Lysine biosynthesis, succinyl-DAP pathway, aspartate => lysine (M00016)
  Methionine biosynthesis, aspartate => homoserine => methionine (M00017)
  Threonine biosynthesis, aspartate => homoserine => threonine (M00018)
  Isoleucine biosynthesis, threonine => 2-oxobutanoate => isoleucine (M00570)
  Leucine biosynthesis, 2-oxoisovalerate => 2-oxoisocaproate (M00432)
  Arginine biosynthesis, ornithine => arginine (M00844)
